140407_iJO1366_reduced_DM (dmccloskey/SBaaS): Cofactor and Prosthetic Group Biosynthesis
Organism: Escherichia coli str. K-12 substr. MG1655
39 reactions and 16 genes.

reaction | equation | compartment | EC | gene rule | PMID
FADRx: FAD reductase | NADH + H+ + FAD -> FADH2 + NAD+ | cytoplasm | 1.5.1.36, 1.5.1.37, 1.5.1.45 | fre | -
ICHORSi: Isochorismate Synthase | chorismate -> Isochorismate | cytoplasm | - | entC | -
COFACTOR_2 | 2-Oxoglutarate + Uroporphyrinogen III + 6 H+ + Isochorismate + Fe2+ + O2 + all-trans-Octaprenyl diphosphate + 3 Fumarate + ATP -> 2-Demethylmenaquinol 8 + 3 Succinate + Protoheme + AMP + 3 H2O + 2 Diphosphate + Pyruvate + 8 CO2 | cytoplasm | - | - | -
COFACTOR_3 | 2-Demethylmenaquinol 8 + NAD+ + NADPH + Uroporphyrinogen III + H2O + Fe2+ + Cob(I)alamin + Protoheme + ATP + Farnesyl diphosphate + 3 L-seryl-AMP + 4 S-Adenosyl-L-methionine + 3 (2,3-Dihydroxybenzoyl)adenylate + L-Tyrosine -> Siroheme + 3 S-Adenosyl-L-homocysteine + Heme O + 6 AMP + 15 H+ + Enterochelin + Menaquinol 8 + 5'-Deoxyadenosine + dehydroglycine + NADH + L-Methionine + Inorganic triphosphate + p-Cresol + NADP+ + Adenosylcobalamin + Diphosphate | cytoplasm | - | - | -
5DOAN: 5'-deoxyadenosine nuclosidase | H2O + 5'-Deoxyadenosine -> 5'-deoxyribose + Adenine | cytoplasm | - | mtn | -
THIAMIN | NADPH + 1-deoxy-D-xylulose 5-phosphate + dehydroglycine + 5-amino-1-(5-phospho-D-ribosyl)imidazole + S-Adenosyl-L-methionine + IscS with bound sulfur + 3 ATP -> IscS sulfur acceptor protein + Formate + CO2 + carbon monoxide + 5'-Deoxyadenosine + AMP + 2 H2O + NADP+ + Thiamine diphosphate + L-Methionine + 2 ADP + H+ + 2 Diphosphate | cytoplasm | - | - | -
ICYSDS: ISC Cysteine desulfuration | L-Cysteine + IscS sulfur acceptor protein -> IscS with bound sulfur + L-Alanine | cytoplasm | - | iscS | -
COFACTOR_11 | [2Fe-2S] iron-sulfur cluster + Malonyl-CoA + 4 NADPH + IscS with bound sulfur + 2 Malonyl-[acyl-carrier protein] + ATP + L-Alanine + 3 S-Adenosyl-L-methionine + IscU scaffold protein -> IscS sulfur acceptor protein + 2 H+ + S-Adenosyl-L-homocysteine + H2O + Methanol + 2 CO2 + 5'-Deoxyadenosine + CoA + ADP + L-Methionine + IscU with bound [2Fe-2S] cluster + 4 NADP+ + 2 acyl carrier protein + Phosphate + Biotin + S-Adenosyl-4-methylthio-2-oxobutanoate | cytoplasm | - | - | -
I2FE2ST: ISC [2Fe-2S] Transfer | IscU with bound [2Fe-2S] cluster + 4 H+ -> [2Fe-2S] iron-sulfur cluster + IscU scaffold protein | cytoplasm | - | iscA and iscU | -
I2FE2SS: ISC [2Fe-2S] Synthesis | FADH2 + 2 Fe2+ + 2 IscS with bound sulfur + IscU scaffold protein -> 2 IscS sulfur acceptor protein + IscU with bound [2Fe-2S] cluster + 6 H+ + FAD | cytoplasm | - | cyaY and iscS and iscU | -
COFACTOR_4 | IscU with bound [2Fe-2S] cluster + 2 FADH2 + 2 Fe2+ + 2 IscS with bound sulfur -> 2 IscS sulfur acceptor protein + IscU scaffold protein + [4Fe-4S] iron-sulfur cluster + 2 FAD | cytoplasm | - | - | -
FESD1s: iron-sulfur cluster damage (peroxide, spontaneous) | 2 H+ + Hydrogen peroxide + 2 [4Fe-4S] iron-sulfur cluster -> 2 H2O + 2 [3Fe-4S] damaged iron-sulfur cluster + 2 Fe3+ | cytoplasm | - | none (spontaneous) | -
FESR: iron-sulfur cluster repair | Fe2+ + [3Fe-4S] damaged iron-sulfur cluster -> [4Fe-4S] iron-sulfur cluster | cytoplasm | - | ytfE | -
COFACTOR_8 | 2 S-Adenosyl-L-methionine + Octanoyl-ACP (n-C8:0ACP) + 2 H+ + NAD+ + [4Fe-4S] iron-sulfur cluster -> NADH + 2 L-Methionine + [2Fe-2S] iron-sulfur cluster + lipoate (protein bound) + 2 Fe2+ + 2 5'-Deoxyadenosine + acyl carrier protein | cytoplasm | - | - | -
MOLYBDOPTERIN_3 | NADH + IscS with bound sulfur + H+ + ATP + MoaD Protein with carboxylate -> MoaD Protein with thiocarboxylate + IscS sulfur acceptor protein + NAD+ + Diphosphate + AMP | cytoplasm | - | - | -
MOLYBDOPTERIN_1 | 2 MoaD Protein with thiocarboxylate + H2O + Cu2+ + ATP + GTP -> 4 H+ + adenylated molybdopterin + 2 MoaD Protein with carboxylate + 2 Diphosphate | cytoplasm | - | - | -
MOCOS: molybdenum cofactor synthase | Molybdate + 2 H+ + adenylated molybdopterin -> H2O + Cu2+ + AMP + molybdenum cofactor | cytoplasm | - | moeA | -
COFACTOR_5 | 2 H+ + molybdenum cofactor + adenylated molybdopterin + 2 GTP -> Cu2+ + bis-molybdopterin guanine dinucleotide + 2 Diphosphate + AMP | cytoplasm | - | - | -
MOLYBDOPTERIN_2 | 2 H+ + CTP + 2 molybdenum cofactor + GTP -> molybdopterin guanine dinucleotide + molybdopterin cytosine dinucleotide + 2 Diphosphate | cytoplasm | - | - | -
DXPS: 1-deoxy-D-xylulose 5-phosphate synthase | Glyceraldehyde 3-phosphate + Pyruvate + H+ -> CO2 + 1-deoxy-D-xylulose 5-phosphate | cytoplasm | 2.2.1.7 | dxs | -
COFACTOR_7 | CTP + NADPH + 2 Flavodoxin reduced + 1-deoxy-D-xylulose 5-phosphate + 2 H+ + ATP -> H2O + 2 flavodoxin semi oxidized + NADP+ + CMP + ADP + 1-hydroxy-2-methyl-2-(E)-butenyl 4-diphosphate + Diphosphate | cytoplasm | - | - | -
IPDPS: 1-hydroxy-2-methyl-2-(E)-butenyl 4-diphosphate reductase (ipdp) | NADH + H+ + 1-hydroxy-2-methyl-2-(E)-butenyl 4-diphosphate -> H2O + Isopentenyl diphosphate + NAD+ | cytoplasm | 1.17.1.2 | ispH | -
OCTDPS: Octaprenyl pyrophosphate synthase | Farnesyl diphosphate + 5 Isopentenyl diphosphate -> all-trans-Octaprenyl diphosphate + 5 Diphosphate | cytoplasm | 2.5.1.90 | ispB | -
COFACTOR_9 | chorismate + all-trans-Octaprenyl diphosphate + 3 S-Adenosyl-L-methionine + 1.5 O2 -> 2 H+ + CO2 + Ubiquinol-8 + Diphosphate + 3 S-Adenosyl-L-homocysteine + Pyruvate | cytoplasm | - | - | -
UDCPDPS: Undecaprenyl diphosphate synthase | Farnesyl diphosphate + 8 Isopentenyl diphosphate -> Undecaprenyl diphosphate + 8 Diphosphate | cytoplasm | 2.5.1, 2.5.1.31, 2.5.1. | ispU | -
COFACTOR_6 | NADH + H+ + 2 Isopentenyl diphosphate + 1-hydroxy-2-methyl-2-(E)-butenyl 4-diphosphate -> H2O + Farnesyl diphosphate + NAD+ + 2 Diphosphate | cytoplasm | - | - | -
VITB6 | 1-deoxy-D-xylulose 5-phosphate + 4 NAD+ + D-Erythrose 4-phosphate + L-Glutamate -> 4 NADH + Phosphate + H2O + CO2 + 5 H+ + 2-Oxoglutarate + Pyridoxal 5'-phosphate | cytoplasm | - | - | -
COFACTOR_10 | H2O + 2 ATP + 4 Porphobilinogen + Isochorismate + NAD+ + H+ + L-Serine -> NADH + (2,3-Dihydroxybenzoyl)adenylate + 4 Ammonium + Pyruvate + 2 Diphosphate + L-seryl-AMP + Uroporphyrinogen III | cytoplasm | - | - | -
NADPPPS: NADP phosphatase | H2O + NADP+ -> Phosphate + NAD+ | cytoplasm | 3.1.3.-, 3.1.3.1, 3.1.3.2 | - | -
GTHSYN | L-Glutamate + Glycine + 2 ATP + L-Cysteine -> Reduced glutathione + 2 ADP + 2 H+ + 2 Phosphate | cytoplasm | - | - | -
COFACTOR_1 | ATP + NADPH + H+ + L-Glutamate -> 5-Amino-4-oxopentanoate + NADP+ + Diphosphate + AMP | cytoplasm | - | - | -
PPBNGS: porphobilinogen synthase | 2 5-Amino-4-oxopentanoate -> Porphobilinogen + H+ + 2 H2O | cytoplasm | 4.2.1.24 | hemB | -
COASYN | NADPH + 3-Methyl-2-oxobutanoate + H2O + CTP + L-Cysteine + L-Aspartate + 4 ATP + 5,10-Methylenetetrahydrofolate -> CMP + 2 CO2 + CoA + AMP + 5,6,7,8-Tetrahydrofolate + 2 ADP + 3 Diphosphate + NADP+ | cytoplasm | - | - | -
THFSYN | 3 H2O + L-Glutamine + chorismate + 2 ATP + GTP -> 7,8-Dihydrofolate + Formate + 2 Phosphate + ADP + 5 H+ + Pyruvate + AMP + 2 Diphosphate + Glycolaldehyde | cytoplasm | - | - | -
DHFR: dihydrofolate reductase | 7,8-Dihydrofolate + NADPH + H+ -> NADP+ + 5,6,7,8-Tetrahydrofolate | cytoplasm | 1.5.1.3 | folM or folA | -
NADSYN_aerobic | O2 + 5-Phospho-alpha-D-ribose 1-diphosphate + 3 ATP + Ammonium + L-Aspartate + Dihydroxyacetone phosphate -> 2 H2O + NADP+ + ADP + CO2 + Hydrogen peroxide + Phosphate + 3 Diphosphate + AMP | cytoplasm | - | - | -
FADSYN_3 | Riboflavin + 2 ATP -> ADP + FAD + Diphosphate | cytoplasm | - | - | -
FADSYN_1 | 5 H2O + 2 6,7-Dimethyl-8-(1-D-ribityl)lumazine + NADPH + GTP -> Phosphate + 2 4-(1-D-Ribitylamino)-5-aminouracil + Ammonium + Formate + NADP+ + Diphosphate + Riboflavin | cytoplasm | - | - | -
FADSYN_2 | 4-(1-D-Ribitylamino)-5-aminouracil + D-Ribulose 5-phosphate -> 2 H2O + 6,7-Dimethyl-8-(1-D-ribityl)lumazine + H+ + Formate + Phosphate | cytoplasm | - | - | -

Genes: mtn, folM, folA, dxs, fre, ytfE, cyaY, iscS, iscU, iscA, entC, ispH, moeA, ispB, hemB, ispU